Coproplasma_stercoravium_corn_gapFilled_adapted (ParkinsonLab/Chicken_microbiome): formaldehyde oxidation I
Organism: an organism or community that the file does not name
4 reactions and 1 gene.

1. D-glucose-6-phosphate aldose-ketose-isomerase, EC 5.3.1.9
   D-glucose-6-phosphate <-> D-fructose-6-phosphate  (cytosol)
   Genes: k141_404_1068_208

2. beta-D-Glucose 6-phosphate ketol-isomerase, EC 5.3.1.9
   beta-D-Glucose 6-phosphate <-> D-fructose-6-phosphate  (cytosol)
   Genes: k141_404_1068_208

3. alpha-D-Glucose 6-phosphate ketol-isomerase, EC 5.3.1.9
   D-glucose-6-phosphate <-> beta-D-Glucose 6-phosphate  (cytosol)
   Genes: k141_404_1068_208

4. alpha-D-Glucose 6-phosphate ketol-isomerase, EC 5.3.1.9
   6-O-phosphonato-alpha-D-glucopyranose <-> 6-O-phosphonato-beta-D-fructofuranose  (cytosol)
   Genes: k141_404_1068_208